One subsystem of Path2Models BMID000000140769, a genome-scale metabolic model of Shigella flexneri 2a str. 2457T: 10 reactions and 11 genes.
The model assigns no subsystems; reactions are grouped by the KEGG pathway of their KEGG reaction, so a group may be only a fragment of its pathway. Arrows are two-way because the pipeline did not curate directions.

reaction | equation | compartment | EC | gene rule | PMID
R07765 | H(+) + NADH(2-) + (2E)-Octadecenoyl-[acp] ⇌ Octadecanoyl-[acyl-carrier protein] + NAD(+) | intracellular | 1.3.1.93 | S1375 | -
R07764 | H2O + (2E)-Octadecenoyl-[acp] ⇌ 3-Hydroxyoctadecanoyl-[acp] | intracellular | 4.2.1.134 | S0173 | -
R07763 | H(+) + 3-Oxostearoyl-[acp] + NADPH ⇌ 3-Hydroxyoctadecanoyl-[acp] + NADP(+) | intracellular | 1.1.1.100 | S1177 | -
R07759 | H(+) + 3-oxooctadecanoyl-CoA(4-) + NADPH ⇌ 3-hydroxyoctadecanoyl-CoA(4-) + NADP(+) | intracellular | 1.1.1.-, 1.1.1.211, 1.1.1.330 | S1177 or MetaCyc_FABG_MONOMER | -
R07762 | CO(2) + 3-Oxostearoyl-[acp] + holo-[acyl-carrier protein] ⇌ carboxyacetyl-[acyl-carrier protein] + palmitoyl-[acyl-carrier protein] | intracellular | 2.3.1.179, 2.3.1.199, 2.3.1.41 | S1179 or S2534 | -
R07951 | H2O + (2E,6Z,9Z,12Z,15Z,18Z)-Tetracosahexa-2,6,9,12,15,18-enoyl-CoA ⇌ (6Z,9Z,12Z,15Z,18Z)-3-Hydroxytetracosapenta-6,9,12,15,18-enoyl-CoA | intracellular | 4.2.1.- | S2554 or S3830 | -
Palmitoyl-CoA hydrolase | H2O + palmitoyl-CoA ⇌ H(+) + palmitate + CoA | intracellular | 3.1.2.2, 3.1.2.22 | S1342 or S0403 or S1538 | -
Stearoyl-CoA hydrolase | H2O + stearoyl-CoA(4-) ⇌ H(+) + CoA + stearate | intracellular | 3.1.2.2, 3.1.2.20 | S0403 | -
Oleoyl-CoA hydrolase | H2O + oleoyl-CoA(4-) ⇌ H(+) + CoA + oleate | intracellular | 3.1.2.-, 3.1.2.2, 3.1.2.20 | S0403 | -
R07935 | H2O + (2E,6Z,9Z,12Z,15Z,18Z,21Z)-Tetracosahepta-2,6,9,12,15,18,21-enoyl- CoA ⇌ (6Z,9Z,12Z,15Z,18Z,21Z)-3-Hydroxytetracosahexa-6,9,12,15,18,21- enoyl-CoA | intracellular | 4.2.1.-, 4.2.1.74 | S2554 or S3830 | -

Subsystem: Biosynthesis of unsaturated fatty acids